One subsystem of SRR9205982.asm1 (Gibbons-Lab/2021_microbiome_course_data), a genome-scale metabolic model of an organism or community that the file does not name: 4 reactions and 2 genes.
The model file names no subsystems; reactions are grouped by the subsystem or pathway that their identifiers have in BiGG, VMH, KEGG or MetaCyc, so a group may be only a fragment of its pathway.

- H2O + Xylan (4 backbone units, 1 glcur side chain) <=> D-Glucuronate + Xylotetraose in the cytosol. Alpha-glucuronidase, de-branching xylan, no gene assigned.
- 3 H2O + Xylotetraose <=> 4 D-Xylose in the cytosol. Exo-xylosidase, encoded by k141_111_68 or k141_69_255.
- 2 H2O + Xylotriose <=> 3 D-Xylose in the cytosol. Exo-xylosidase, encoded by k141_111_68 or k141_69_255.
- H2O + Xylobiose <=> 2 D-Xylose in the cytosol. Exo-xylosidase, encoded by k141_111_68 or k141_69_255.

Subsystem: Xylan Metabolism